2-acylglycerol O-acyltransferase 3 (gene MOGAT3, UniProt Q86VF5, HMDBP07284, locus 7q22.1); also called Acyl-CoA:monoacylglycerol acyltransferase 3, Diacylglycerol O-acyltransferase candidate 7, Diacylglycerol acyltransferase 2-like protein 7, MGAT3, Monoacylglycerol O-acyltransferase 3, hDC7 (part 4 of 29)

Organism: Homo sapiens

Associated metabolites:
TG(14:0/18:3(9Z,12Z,15Z)/20:0); TG(14:0/18:3(9Z,12Z,15Z)/22:0); TG(14:0/18:3(9Z,12Z,15Z)/24:0); TG(14:0/18:3(9Z,12Z,15Z)/14:1(9Z)); TG(14:0/18:3(9Z,12Z,15Z)/16:1(9Z)); TG(14:0/18:3(9Z,12Z,15Z)/18:1(11Z)); TG(14:0/18:3(9Z,12Z,15Z)/18:1(9Z)); TG(14:0/18:3(9Z,12Z,15Z)/20:1(11Z)); TG(14:0/18:3(9Z,12Z,15Z)/20:3(5Z,8Z,11Z)); TG(14:0/18:3(9Z,12Z,15Z)/22:1(13Z)); TG(14:0/18:3(9Z,12Z,15Z)/24:1(15Z)); TG(14:0/18:3(9Z,12Z,15Z)/18:2(9Z,12Z)); TG(14:0/18:3(9Z,12Z,15Z)/18:3(6Z,9Z,12Z)); TG(14:0/18:3(9Z,12Z,15Z)/20:2n6); TG(14:0/18:3(9Z,12Z,15Z)/20:3n6); TG(14:0/18:3(9Z,12Z,15Z)/20:4(5Z,8Z,11Z,14Z)); TG(14:0/18:3(9Z,12Z,15Z)/22:2(13Z,16Z)); TG(14:0/18:3(9Z,12Z,15Z)/22:4(7Z,10Z,13Z,16Z)); TG(14:0/18:3(9Z,12Z,15Z)/22:5(4Z,7Z,10Z,13Z,16Z)); TG(14:0/18:3(9Z,12Z,15Z)/18:3(9Z,12Z,15Z)); TG(14:0/18:3(9Z,12Z,15Z)/18:4(6Z,9Z,12Z,15Z)); TG(14:0/18:3(9Z,12Z,15Z)/20:4(8Z,11Z,14Z,17Z)); TG(14:0/18:3(9Z,12Z,15Z)/20:5(5Z,8Z,11Z,14Z,17Z)); TG(14:0/18:3(9Z,12Z,15Z)/22:5(7Z,10Z,13Z,16Z,19Z)); TG(14:0/18:3(9Z,12Z,15Z)/22:6(4Z,7Z,10Z,13Z,16Z,19Z)); TG(14:0/18:3(9Z,12Z,15Z)/O-18:0); TG(14:0/18:4(6Z,9Z,12Z,15Z)/14:0); TG(14:0/18:4(6Z,9Z,12Z,15Z)/15:0); TG(14:0/18:4(6Z,9Z,12Z,15Z)/16:0); TG(14:0/18:4(6Z,9Z,12Z,15Z)/18:0); TG(14:0/18:4(6Z,9Z,12Z,15Z)/20:0); TG(14:0/18:4(6Z,9Z,12Z,15Z)/22:0); TG(14:0/18:4(6Z,9Z,12Z,15Z)/24:0); TG(14:0/18:4(6Z,9Z,12Z,15Z)/14:1(9Z)); TG(14:0/18:4(6Z,9Z,12Z,15Z)/16:1(9Z)); TG(14:0/18:4(6Z,9Z,12Z,15Z)/18:1(11Z)); TG(14:0/18:4(6Z,9Z,12Z,15Z)/18:1(9Z)); TG(14:0/18:4(6Z,9Z,12Z,15Z)/20:1(11Z)); TG(14:0/18:4(6Z,9Z,12Z,15Z)/20:3(5Z,8Z,11Z)); TG(14:0/18:4(6Z,9Z,12Z,15Z)/22:1(13Z)); TG(14:0/18:4(6Z,9Z,12Z,15Z)/24:1(15Z)); TG(14:0/18:4(6Z,9Z,12Z,15Z)/18:2(9Z,12Z)); TG(14:0/18:4(6Z,9Z,12Z,15Z)/18:3(6Z,9Z,12Z)); TG(14:0/18:4(6Z,9Z,12Z,15Z)/20:2n6); TG(14:0/18:4(6Z,9Z,12Z,15Z)/20:3n6); TG(14:0/18:4(6Z,9Z,12Z,15Z)/20:4(5Z,8Z,11Z,14Z)); TG(14:0/18:4(6Z,9Z,12Z,15Z)/22:2(13Z,16Z)); TG(14:0/18:4(6Z,9Z,12Z,15Z)/22:4(7Z,10Z,13Z,16Z)); TG(14:0/18:4(6Z,9Z,12Z,15Z)/22:5(4Z,7Z,10Z,13Z,16Z)); TG(14:0/18:4(6Z,9Z,12Z,15Z)/18:3(9Z,12Z,15Z)); TG(14:0/18:4(6Z,9Z,12Z,15Z)/18:4(6Z,9Z,12Z,15Z)); TG(14:0/18:4(6Z,9Z,12Z,15Z)/20:4(8Z,11Z,14Z,17Z)); TG(14:0/18:4(6Z,9Z,12Z,15Z)/20:5(5Z,8Z,11Z,14Z,17Z)); TG(14:0/18:4(6Z,9Z,12Z,15Z)/22:5(7Z,10Z,13Z,16Z,19Z)); TG(14:0/18:4(6Z,9Z,12Z,15Z)/22:6(4Z,7Z,10Z,13Z,16Z,19Z)); TG(14:0/18:4(6Z,9Z,12Z,15Z)/O-18:0); TG(14:0/20:4(8Z,11Z,14Z,17Z)/14:0); TG(14:0/20:4(8Z,11Z,14Z,17Z)/15:0); TG(14:0/20:4(8Z,11Z,14Z,17Z)/16:0); TG(14:0/20:4(8Z,11Z,14Z,17Z)/18:0); TG(14:0/20:4(8Z,11Z,14Z,17Z)/20:0); TG(14:0/20:4(8Z,11Z,14Z,17Z)/22:0); TG(14:0/20:4(8Z,11Z,14Z,17Z)/24:0); TG(14:0/20:4(8Z,11Z,14Z,17Z)/14:1(9Z)); TG(14:0/20:4(8Z,11Z,14Z,17Z)/16:1(9Z)); TG(14:0/20:4(8Z,11Z,14Z,17Z)/18:1(11Z)); TG(14:0/20:4(8Z,11Z,14Z,17Z)/18:1(9Z)); TG(14:0/20:4(8Z,11Z,14Z,17Z)/20:1(11Z)); TG(14:0/20:4(8Z,11Z,14Z,17Z)/20:3(5Z,8Z,11Z)); TG(14:0/20:4(8Z,11Z,14Z,17Z)/22:1(13Z)); TG(14:0/20:4(8Z,11Z,14Z,17Z)/24:1(15Z)); TG(14:0/20:4(8Z,11Z,14Z,17Z)/18:2(9Z,12Z)); TG(14:0/20:4(8Z,11Z,14Z,17Z)/18:3(6Z,9Z,12Z)); TG(14:0/20:4(8Z,11Z,14Z,17Z)/20:2n6); TG(14:0/20:4(8Z,11Z,14Z,17Z)/20:3n6); TG(14:0/20:4(8Z,11Z,14Z,17Z)/20:4(5Z,8Z,11Z,14Z)); TG(14:0/20:4(8Z,11Z,14Z,17Z)/22:2(13Z,16Z)); TG(14:0/20:4(8Z,11Z,14Z,17Z)/22:4(7Z,10Z,13Z,16Z)); TG(14:0/20:4(8Z,11Z,14Z,17Z)/22:5(4Z,7Z,10Z,13Z,16Z)); TG(14:0/20:4(8Z,11Z,14Z,17Z)/18:3(9Z,12Z,15Z)); TG(14:0/20:4(8Z,11Z,14Z,17Z)/18:4(6Z,9Z,12Z,15Z)); TG(14:0/20:4(8Z,11Z,14Z,17Z)/20:4(8Z,11Z,14Z,17Z)); TG(14:0/20:4(8Z,11Z,14Z,17Z)/20:5(5Z,8Z,11Z,14Z,17Z)); TG(14:0/20:4(8Z,11Z,14Z,17Z)/22:5(7Z,10Z,13Z,16Z,19Z)); TG(14:0/20:4(8Z,11Z,14Z,17Z)/22:6(4Z,7Z,10Z,13Z,16Z,19Z)); TG(14:0/20:4(8Z,11Z,14Z,17Z)/O-18:0); TG(14:0/20:5(5Z,8Z,11Z,14Z,17Z)/14:0); TG(14:0/20:5(5Z,8Z,11Z,14Z,17Z)/15:0); TG(14:0/20:5(5Z,8Z,11Z,14Z,17Z)/16:0); TG(14:0/20:5(5Z,8Z,11Z,14Z,17Z)/18:0); TG(14:0/20:5(5Z,8Z,11Z,14Z,17Z)/20:0); TG(14:0/20:5(5Z,8Z,11Z,14Z,17Z)/22:0); TG(14:0/20:5(5Z,8Z,11Z,14Z,17Z)/24:0); TG(14:0/20:5(5Z,8Z,11Z,14Z,17Z)/14:1(9Z)); TG(14:0/20:5(5Z,8Z,11Z,14Z,17Z)/16:1(9Z)); TG(14:0/20:5(5Z,8Z,11Z,14Z,17Z)/18:1(11Z)); TG(14:0/20:5(5Z,8Z,11Z,14Z,17Z)/18:1(9Z)); TG(14:0/20:5(5Z,8Z,11Z,14Z,17Z)/20:1(11Z)); TG(14:0/20:5(5Z,8Z,11Z,14Z,17Z)/20:3(5Z,8Z,11Z)); TG(14:0/20:5(5Z,8Z,11Z,14Z,17Z)/22:1(13Z)); TG(14:0/20:5(5Z,8Z,11Z,14Z,17Z)/24:1(15Z)); TG(14:0/20:5(5Z,8Z,11Z,14Z,17Z)/18:2(9Z,12Z)); TG(14:0/20:5(5Z,8Z,11Z,14Z,17Z)/18:3(6Z,9Z,12Z)); TG(14:0/20:5(5Z,8Z,11Z,14Z,17Z)/20:2n6); TG(14:0/20:5(5Z,8Z,11Z,14Z,17Z)/20:3n6); TG(14:0/20:5(5Z,8Z,11Z,14Z,17Z)/20:4(5Z,8Z,11Z,14Z)); TG(14:0/20:5(5Z,8Z,11Z,14Z,17Z)/22:2(13Z,16Z)); TG(14:0/20:5(5Z,8Z,11Z,14Z,17Z)/22:4(7Z,10Z,13Z,16Z)); TG(14:0/20:5(5Z,8Z,11Z,14Z,17Z)/22:5(4Z,7Z,10Z,13Z,16Z)); TG(14:0/20:5(5Z,8Z,11Z,14Z,17Z)/18:3(9Z,12Z,15Z)); TG(14:0/20:5(5Z,8Z,11Z,14Z,17Z)/18:4(6Z,9Z,12Z,15Z)); TG(14:0/20:5(5Z,8Z,11Z,14Z,17Z)/20:4(8Z,11Z,14Z,17Z)); TG(14:0/20:5(5Z,8Z,11Z,14Z,17Z)/20:5(5Z,8Z,11Z,14Z,17Z)); TG(14:0/20:5(5Z,8Z,11Z,14Z,17Z)/22:5(7Z,10Z,13Z,16Z,19Z)); TG(14:0/20:5(5Z,8Z,11Z,14Z,17Z)/22:6(4Z,7Z,10Z,13Z,16Z,19Z)); TG(14:0/20:5(5Z,8Z,11Z,14Z,17Z)/O-18:0); TG(14:0/22:5(7Z,10Z,13Z,16Z,19Z)/14:0); TG(14:0/22:5(7Z,10Z,13Z,16Z,19Z)/15:0); TG(14:0/22:5(7Z,10Z,13Z,16Z,19Z)/16:0); TG(14:0/22:5(7Z,10Z,13Z,16Z,19Z)/18:0); TG(14:0/22:5(7Z,10Z,13Z,16Z,19Z)/20:0); TG(14:0/22:5(7Z,10Z,13Z,16Z,19Z)/22:0); TG(14:0/22:5(7Z,10Z,13Z,16Z,19Z)/24:0); TG(14:0/22:5(7Z,10Z,13Z,16Z,19Z)/14:1(9Z)); TG(14:0/22:5(7Z,10Z,13Z,16Z,19Z)/16:1(9Z)); TG(14:0/22:5(7Z,10Z,13Z,16Z,19Z)/18:1(11Z)); TG(14:0/22:5(7Z,10Z,13Z,16Z,19Z)/18:1(9Z)); TG(14:0/22:5(7Z,10Z,13Z,16Z,19Z)/20:1(11Z)); TG(14:0/22:5(7Z,10Z,13Z,16Z,19Z)/20:3(5Z,8Z,11Z)); TG(14:0/22:5(7Z,10Z,13Z,16Z,19Z)/22:1(13Z)); TG(14:0/22:5(7Z,10Z,13Z,16Z,19Z)/24:1(15Z)); TG(14:0/22:5(7Z,10Z,13Z,16Z,19Z)/18:2(9Z,12Z)); TG(14:0/22:5(7Z,10Z,13Z,16Z,19Z)/18:3(6Z,9Z,12Z)); TG(14:0/22:5(7Z,10Z,13Z,16Z,19Z)/20:2n6); TG(14:0/22:5(7Z,10Z,13Z,16Z,19Z)/20:3n6); TG(14:0/22:5(7Z,10Z,13Z,16Z,19Z)/20:4(5Z,8Z,11Z,14Z)); TG(14:0/22:5(7Z,10Z,13Z,16Z,19Z)/22:2(13Z,16Z)); TG(14:0/22:5(7Z,10Z,13Z,16Z,19Z)/22:4(7Z,10Z,13Z,16Z)); TG(14:0/22:5(7Z,10Z,13Z,16Z,19Z)/22:5(4Z,7Z,10Z,13Z,16Z)); TG(14:0/22:5(7Z,10Z,13Z,16Z,19Z)/18:3(9Z,12Z,15Z)); TG(14:0/22:5(7Z,10Z,13Z,16Z,19Z)/18:4(6Z,9Z,12Z,15Z)); TG(14:0/22:5(7Z,10Z,13Z,16Z,19Z)/20:4(8Z,11Z,14Z,17Z)); TG(14:0/22:5(7Z,10Z,13Z,16Z,19Z)/20:5(5Z,8Z,11Z,14Z,17Z)); TG(14:0/22:5(7Z,10Z,13Z,16Z,19Z)/22:5(7Z,10Z,13Z,16Z,19Z)); TG(14:0/22:5(7Z,10Z,13Z,16Z,19Z)/22:6(4Z,7Z,10Z,13Z,16Z,19Z)); TG(14:0/22:5(7Z,10Z,13Z,16Z,19Z)/O-18:0); TG(14:0/22:6(4Z,7Z,10Z,13Z,16Z,19Z)/14:0); TG(14:0/22:6(4Z,7Z,10Z,13Z,16Z,19Z)/15:0); TG(14:0/22:6(4Z,7Z,10Z,13Z,16Z,19Z)/16:0); TG(14:0/22:6(4Z,7Z,10Z,13Z,16Z,19Z)/18:0); TG(14:0/22:6(4Z,7Z,10Z,13Z,16Z,19Z)/20:0); TG(14:0/22:6(4Z,7Z,10Z,13Z,16Z,19Z)/22:0); TG(14:0/22:6(4Z,7Z,10Z,13Z,16Z,19Z)/24:0); TG(14:0/22:6(4Z,7Z,10Z,13Z,16Z,19Z)/14:1(9Z)); TG(14:0/22:6(4Z,7Z,10Z,13Z,16Z,19Z)/16:1(9Z)); TG(14:0/22:6(4Z,7Z,10Z,13Z,16Z,19Z)/18:1(11Z)); TG(14:0/22:6(4Z,7Z,10Z,13Z,16Z,19Z)/18:1(9Z)); TG(14:0/22:6(4Z,7Z,10Z,13Z,16Z,19Z)/20:1(11Z)); TG(14:0/22:6(4Z,7Z,10Z,13Z,16Z,19Z)/20:3(5Z,8Z,11Z)); TG(14:0/22:6(4Z,7Z,10Z,13Z,16Z,19Z)/22:1(13Z)); TG(14:0/22:6(4Z,7Z,10Z,13Z,16Z,19Z)/24:1(15Z)); TG(14:0/22:6(4Z,7Z,10Z,13Z,16Z,19Z)/18:2(9Z,12Z)); TG(14:0/22:6(4Z,7Z,10Z,13Z,16Z,19Z)/18:3(6Z,9Z,12Z)); TG(14:0/22:6(4Z,7Z,10Z,13Z,16Z,19Z)/20:2n6); TG(14:0/22:6(4Z,7Z,10Z,13Z,16Z,19Z)/20:3n6); TG(14:0/22:6(4Z,7Z,10Z,13Z,16Z,19Z)/20:4(5Z,8Z,11Z,14Z)); TG(14:0/22:6(4Z,7Z,10Z,13Z,16Z,19Z)/22:2(13Z,16Z)); TG(14:0/22:6(4Z,7Z,10Z,13Z,16Z,19Z)/22:4(7Z,10Z,13Z,16Z)); TG(14:0/22:6(4Z,7Z,10Z,13Z,16Z,19Z)/22:5(4Z,7Z,10Z,13Z,16Z)); TG(14:0/22:6(4Z,7Z,10Z,13Z,16Z,19Z)/18:3(9Z,12Z,15Z)); TG(14:0/22:6(4Z,7Z,10Z,13Z,16Z,19Z)/18:4(6Z,9Z,12Z,15Z)); TG(14:0/22:6(4Z,7Z,10Z,13Z,16Z,19Z)/20:4(8Z,11Z,14Z,17Z)); TG(14:0/22:6(4Z,7Z,10Z,13Z,16Z,19Z)/20:5(5Z,8Z,11Z,14Z,17Z)); TG(14:0/22:6(4Z,7Z,10Z,13Z,16Z,19Z)/22:5(7Z,10Z,13Z,16Z,19Z)); TG(14:0/22:6(4Z,7Z,10Z,13Z,16Z,19Z)/22:6(4Z,7Z,10Z,13Z,16Z,19Z)); TG(14:0/22:6(4Z,7Z,10Z,13Z,16Z,19Z)/O-18:0); TG(14:0/O-18:0/14:0); TG(14:0/O-18:0/15:0); TG(14:0/O-18:0/16:0); TG(14:0/O-18:0/18:0); TG(14:0/O-18:0/20:0); TG(14:0/O-18:0/22:0); TG(14:0/O-18:0/24:0); TG(14:0/O-18:0/14:1(9Z)); TG(14:0/O-18:0/16:1(9Z)); TG(14:0/O-18:0/18:1(11Z)); TG(14:0/O-18:0/18:1(9Z)); TG(14:0/O-18:0/20:1(11Z)); TG(14:0/O-18:0/20:3(5Z,8Z,11Z)); TG(14:0/O-18:0/22:1(13Z)); TG(14:0/O-18:0/24:1(15Z)); TG(14:0/O-18:0/18:2(9Z,12Z)); TG(14:0/O-18:0/18:3(6Z,9Z,12Z)); TG(14:0/O-18:0/20:2n6); TG(14:0/O-18:0/20:3n6); TG(14:0/O-18:0/20:4(5Z,8Z,11Z,14Z)); TG(14:0/O-18:0/22:2(13Z,16Z)); TG(14:0/O-18:0/22:4(7Z,10Z,13Z,16Z)); TG(14:0/O-18:0/22:5(4Z,7Z,10Z,13Z,16Z)); TG(14:0/O-18:0/18:3(9Z,12Z,15Z)); TG(14:0/O-18:0/18:4(6Z,9Z,12Z,15Z)); TG(14:0/O-18:0/20:4(8Z,11Z,14Z,17Z)); TG(14:0/O-18:0/20:5(5Z,8Z,11Z,14Z,17Z)); TG(14:0/O-18:0/22:5(7Z,10Z,13Z,16Z,19Z)); TG(14:0/O-18:0/22:6(4Z,7Z,10Z,13Z,16Z,19Z)); TG(15:0/14:0/15:0); TG(15:0/14:0/16:0); TG(15:0/14:0/18:0); TG(15:0/14:0/20:0); TG(15:0/14:0/22:0); TG(15:0/14:0/24:0); TG(15:0/14:0/14:1(9Z)); TG(15:0/14:0/16:1(9Z)); TG(15:0/14:0/18:1(11Z)); TG(15:0/14:0/18:1(9Z)); TG(15:0/14:0/20:1(11Z)); TG(15:0/14:0/20:3(5Z,8Z,11Z)); TG(15:0/14:0/22:1(13Z)); TG(15:0/14:0/24:1(15Z)); TG(15:0/14:0/18:2(9Z,12Z)); TG(15:0/14:0/18:3(6Z,9Z,12Z)); TG(15:0/14:0/20:2n6); TG(15:0/14:0/20:3n6); TG(15:0/14:0/20:4(5Z,8Z,11Z,14Z)); TG(15:0/14:0/22:2(13Z,16Z)); TG(15:0/14:0/22:4(7Z,10Z,13Z,16Z)); TG(15:0/14:0/22:5(4Z,7Z,10Z,13Z,16Z)); TG(15:0/14:0/18:3(9Z,12Z,15Z)); TG(15:0/14:0/18:4(6Z,9Z,12Z,15Z)); TG(15:0/14:0/20:4(8Z,11Z,14Z,17Z)); TG(15:0/14:0/20:5(5Z,8Z,11Z,14Z,17Z)); TG(15:0/14:0/22:5(7Z,10Z,13Z,16Z,19Z)); TG(15:0/14:0/22:6(4Z,7Z,10Z,13Z,16Z,19Z)); TG(15:0/14:0/O-18:0); TG(15:0/15:0/15:0); TG(15:0/15:0/16:0); TG(15:0/15:0/18:0); TG(15:0/15:0/20:0); TG(15:0/15:0/22:0); TG(15:0/15:0/24:0); TG(15:0/15:0/14:1(9Z)); TG(15:0/15:0/16:1(9Z)); TG(15:0/15:0/18:1(11Z)); TG(15:0/15:0/18:1(9Z)); TG(15:0/15:0/20:1(11Z)); TG(15:0/15:0/20:3(5Z,8Z,11Z)); TG(15:0/15:0/22:1(13Z)); TG(15:0/15:0/24:1(15Z)); TG(15:0/15:0/18:2(9Z,12Z)); TG(15:0/15:0/18:3(6Z,9Z,12Z)); TG(15:0/15:0/20:2n6); TG(15:0/15:0/20:3n6); TG(15:0/15:0/20:4(5Z,8Z,11Z,14Z)); TG(15:0/15:0/22:2(13Z,16Z)); TG(15:0/15:0/22:4(7Z,10Z,13Z,16Z)); TG(15:0/15:0/22:5(4Z,7Z,10Z,13Z,16Z)); TG(15:0/15:0/18:3(9Z,12Z,15Z)); TG(15:0/15:0/18:4(6Z,9Z,12Z,15Z)); TG(15:0/15:0/20:4(8Z,11Z,14Z,17Z)); TG(15:0/15:0/20:5(5Z,8Z,11Z,14Z,17Z)); TG(15:0/15:0/22:5(7Z,10Z,13Z,16Z,19Z)); TG(15:0/15:0/22:6(4Z,7Z,10Z,13Z,16Z,19Z)); TG(15:0/15:0/O-18:0); TG(15:0/16:0/15:0); TG(15:0/16:0/16:0); TG(15:0/16:0/18:0); TG(15:0/16:0/20:0); TG(15:0/16:0/22:0); TG(15:0/16:0/24:0); TG(15:0/16:0/14:1(9Z)); TG(15:0/16:0/16:1(9Z)); TG(15:0/16:0/18:1(11Z)); TG(15:0/16:0/18:1(9Z)); TG(15:0/16:0/20:1(11Z)); TG(15:0/16:0/20:3(5Z,8Z,11Z)); TG(15:0/16:0/22:1(13Z)); TG(15:0/16:0/24:1(15Z)); TG(15:0/16:0/18:2(9Z,12Z)); TG(15:0/16:0/18:3(6Z,9Z,12Z)); TG(15:0/16:0/22:2(13Z,16Z)); TG(15:0/16:0/22:4(7Z,10Z,13Z,16Z)); TG(15:0/16:0/22:5(4Z,7Z,10Z,13Z,16Z)); TG(15:0/16:0/18:3(9Z,12Z,15Z)); TG(15:0/16:0/18:4(6Z,9Z,12Z,15Z)); TG(15:0/16:0/20:4(8Z,11Z,14Z,17Z)); TG(15:0/16:0/20:5(5Z,8Z,11Z,14Z,17Z)); TG(15:0/16:0/22:5(7Z,10Z,13Z,16Z,19Z)); TG(15:0/16:0/22:6(4Z,7Z,10Z,13Z,16Z,19Z)); TG(15:0/16:0/O-18:0); TG(15:0/18:0/15:0); TG(15:0/18:0/16:0); TG(15:0/18:0/18:0); TG(15:0/18:0/20:0); TG(15:0/18:0/22:0); TG(15:0/18:0/24:0); TG(15:0/18:0/14:1(9Z)); TG(15:0/18:0/16:1(9Z)); TG(15:0/18:0/18:1(11Z)); TG(15:0/18:0/18:1(9Z)); TG(15:0/18:0/20:1(11Z)); TG(15:0/18:0/20:3(5Z,8Z,11Z)); TG(15:0/18:0/22:1(13Z)); TG(15:0/18:0/24:1(15Z)); TG(15:0/18:0/18:3(6Z,9Z,12Z)); TG(15:0/18:0/20:2n6); TG(15:0/18:0/20:3n6); TG(15:0/18:0/20:4(5Z,8Z,11Z,14Z)); TG(15:0/18:0/22:2(13Z,16Z)); TG(15:0/18:0/22:4(7Z,10Z,13Z,16Z)); TG(15:0/18:0/22:5(4Z,7Z,10Z,13Z,16Z)); TG(15:0/18:0/18:4(6Z,9Z,12Z,15Z)); TG(15:0/18:0/20:4(8Z,11Z,14Z,17Z)); TG(15:0/18:0/20:5(5Z,8Z,11Z,14Z,17Z)); TG(15:0/18:0/22:5(7Z,10Z,13Z,16Z,19Z)); TG(15:0/18:0/22:6(4Z,7Z,10Z,13Z,16Z,19Z)); TG(15:0/18:0/O-18:0); TG(15:0/20:0/15:0); TG(15:0/20:0/16:0); TG(15:0/20:0/18:0); TG(15:0/20:0/20:0); TG(15:0/20:0/22:0); TG(15:0/20:0/24:0); TG(15:0/20:0/16:1(9Z)); TG(15:0/20:0/18:1(11Z)); TG(15:0/20:0/18:1(9Z)); TG(15:0/20:0/20:1(11Z)); TG(15:0/20:0/20:3(5Z,8Z,11Z)); TG(15:0/20:0/22:1(13Z)); TG(15:0/20:0/24:1(15Z)); TG(15:0/20:0/18:2(9Z,12Z)); TG(15:0/20:0/18:3(6Z,9Z,12Z)); TG(15:0/20:0/20:2n6); TG(15:0/20:0/20:3n6); TG(15:0/20:0/20:4(5Z,8Z,11Z,14Z)); TG(15:0/20:0/22:2(13Z,16Z)); TG(15:0/20:0/22:4(7Z,10Z,13Z,16Z)); TG(15:0/20:0/22:5(4Z,7Z,10Z,13Z,16Z)); TG(15:0/20:0/18:3(9Z,12Z,15Z)); TG(15:0/20:0/18:4(6Z,9Z,12Z,15Z)); TG(15:0/20:0/20:4(8Z,11Z,14Z,17Z)); TG(15:0/20:0/20:5(5Z,8Z,11Z,14Z,17Z)); TG(15:0/20:0/22:5(7Z,10Z,13Z,16Z,19Z)); TG(15:0/20:0/22:6(4Z,7Z,10Z,13Z,16Z,19Z)); TG(15:0/20:0/O-18:0); TG(15:0/22:0/15:0); TG(15:0/22:0/16:0); TG(15:0/22:0/18:0); TG(15:0/22:0/20:0); TG(15:0/22:0/22:0); TG(15:0/22:0/24:0); TG(15:0/22:0/14:1(9Z)); TG(15:0/22:0/16:1(9Z)); TG(15:0/22:0/18:1(11Z)); TG(15:0/22:0/18:1(9Z)); TG(15:0/22:0/20:1(11Z)); TG(15:0/22:0/20:3(5Z,8Z,11Z)); TG(15:0/22:0/22:1(13Z)); TG(15:0/22:0/24:1(15Z)); TG(15:0/22:0/18:2(9Z,12Z)); TG(15:0/22:0/18:3(6Z,9Z,12Z)); TG(15:0/22:0/20:2n6); TG(15:0/22:0/20:3n6); TG(15:0/22:0/20:4(5Z,8Z,11Z,14Z)); TG(15:0/22:0/22:2(13Z,16Z)); TG(15:0/22:0/22:4(7Z,10Z,13Z,16Z)); TG(15:0/22:0/22:5(4Z,7Z,10Z,13Z,16Z)); TG(15:0/22:0/18:3(9Z,12Z,15Z)); TG(15:0/22:0/18:4(6Z,9Z,12Z,15Z)); TG(15:0/22:0/20:4(8Z,11Z,14Z,17Z)); TG(15:0/22:0/20:5(5Z,8Z,11Z,14Z,17Z)); TG(15:0/22:0/22:5(7Z,10Z,13Z,16Z,19Z)); TG(15:0/22:0/22:6(4Z,7Z,10Z,13Z,16Z,19Z)); TG(15:0/22:0/O-18:0); TG(15:0/24:0/15:0); TG(15:0/24:0/16:0); TG(15:0/24:0/18:0); TG(15:0/24:0/20:0); TG(15:0/24:0/22:0); TG(15:0/24:0/24:0); TG(15:0/24:0/14:1(9Z)); TG(15:0/24:0/16:1(9Z)); TG(15:0/24:0/18:1(11Z)); TG(15:0/24:0/18:1(9Z)); TG(15:0/24:0/20:1(11Z)); TG(15:0/24:0/20:3(5Z,8Z,11Z)); TG(15:0/24:0/22:1(13Z)); TG(15:0/24:0/24:1(15Z)); TG(15:0/24:0/18:2(9Z,12Z)); TG(15:0/24:0/18:3(6Z,9Z,12Z)); TG(15:0/24:0/20:2n6); TG(15:0/24:0/20:3n6); TG(15:0/24:0/20:4(5Z,8Z,11Z,14Z)); TG(15:0/24:0/22:2(13Z,16Z)); TG(15:0/24:0/22:4(7Z,10Z,13Z,16Z)); TG(15:0/24:0/22:5(4Z,7Z,10Z,13Z,16Z)); TG(15:0/24:0/18:3(9Z,12Z,15Z)); TG(15:0/24:0/18:4(6Z,9Z,12Z,15Z)); TG(15:0/24:0/20:4(8Z,11Z,14Z,17Z)); TG(15:0/24:0/20:5(5Z,8Z,11Z,14Z,17Z)); TG(15:0/24:0/22:5(7Z,10Z,13Z,16Z,19Z)); TG(15:0/24:0/22:6(4Z,7Z,10Z,13Z,16Z,19Z)); TG(15:0/24:0/O-18:0); TG(15:0/14:1(9Z)/15:0); TG(15:0/14:1(9Z)/16:0); TG(15:0/14:1(9Z)/18:0); TG(15:0/14:1(9Z)/20:0); TG(15:0/14:1(9Z)/22:0); TG(15:0/14:1(9Z)/24:0); TG(15:0/14:1(9Z)/14:1(9Z)); TG(15:0/14:1(9Z)/16:1(9Z)); TG(15:0/14:1(9Z)/18:1(11Z)); TG(15:0/14:1(9Z)/18:1(9Z)); TG(15:0/14:1(9Z)/20:1(11Z)); TG(15:0/14:1(9Z)/20:3(5Z,8Z,11Z)); TG(15:0/14:1(9Z)/22:1(13Z)); TG(15:0/14:1(9Z)/24:1(15Z)); TG(15:0/14:1(9Z)/18:2(9Z,12Z)); TG(15:0/14:1(9Z)/18:3(6Z,9Z,12Z)); TG(15:0/14:1(9Z)/20:2n6); TG(15:0/14:1(9Z)/20:3n6); TG(15:0/14:1(9Z)/20:4(5Z,8Z,11Z,14Z)); TG(15:0/14:1(9Z)/22:2(13Z,16Z)); TG(15:0/14:1(9Z)/22:4(7Z,10Z,13Z,16Z)); TG(15:0/14:1(9Z)/22:5(4Z,7Z,10Z,13Z,16Z)); TG(15:0/14:1(9Z)/18:3(9Z,12Z,15Z)); TG(15:0/14:1(9Z)/18:4(6Z,9Z,12Z,15Z)); TG(15:0/14:1(9Z)/20:4(8Z,11Z,14Z,17Z)); TG(15:0/14:1(9Z)/20:5(5Z,8Z,11Z,14Z,17Z)); TG(15:0/14:1(9Z)/22:5(7Z,10Z,13Z,16Z,19Z)); TG(15:0/14:1(9Z)/22:6(4Z,7Z,10Z,13Z,16Z,19Z)); TG(15:0/14:1(9Z)/O-18:0); TG(15:0/16:1(9Z)/15:0); TG(15:0/16:1(9Z)/16:0); TG(15:0/16:1(9Z)/18:0); TG(15:0/16:1(9Z)/20:0); TG(15:0/16:1(9Z)/22:0); TG(15:0/16:1(9Z)/24:0); TG(15:0/16:1(9Z)/14:1(9Z)); TG(15:0/16:1(9Z)/16:1(9Z)); TG(15:0/16:1(9Z)/18:1(11Z)); TG(15:0/16:1(9Z)/18:1(9Z)); TG(15:0/16:1(9Z)/20:1(11Z)); TG(15:0/16:1(9Z)/20:3(5Z,8Z,11Z)); TG(15:0/16:1(9Z)/22:1(13Z)); TG(15:0/16:1(9Z)/24:1(15Z)); TG(15:0/16:1(9Z)/18:2(9Z,12Z)); TG(15:0/16:1(9Z)/18:3(6Z,9Z,12Z)); TG(15:0/16:1(9Z)/20:2n6); TG(15:0/16:1(9Z)/20:3n6); TG(15:0/16:1(9Z)/20:4(5Z,8Z,11Z,14Z)); TG(15:0/16:1(9Z)/22:2(13Z,16Z)); TG(15:0/16:1(9Z)/22:4(7Z,10Z,13Z,16Z)); TG(15:0/16:1(9Z)/22:5(4Z,7Z,10Z,13Z,16Z)); TG(15:0/16:1(9Z)/18:3(9Z,12Z,15Z)); TG(15:0/16:1(9Z)/18:4(6Z,9Z,12Z,15Z)); TG(15:0/16:1(9Z)/20:4(8Z,11Z,14Z,17Z)); TG(15:0/16:1(9Z)/20:5(5Z,8Z,11Z,14Z,17Z)); TG(15:0/16:1(9Z)/22:5(7Z,10Z,13Z,16Z,19Z)); TG(15:0/16:1(9Z)/22:6(4Z,7Z,10Z,13Z,16Z,19Z)); TG(15:0/16:1(9Z)/O-18:0); TG(15:0/18:1(11Z)/15:0); TG(15:0/18:1(11Z)/16:0); TG(15:0/18:1(11Z)/18:0); TG(15:0/18:1(11Z)/20:0); TG(15:0/18:1(11Z)/22:0); TG(15:0/18:1(11Z)/24:0); TG(15:0/18:1(11Z)/14:1(9Z)); TG(15:0/18:1(11Z)/16:1(9Z)); TG(15:0/18:1(11Z)/18:1(11Z)); TG(15:0/18:1(11Z)/18:1(9Z)); TG(15:0/18:1(11Z)/20:1(11Z)); TG(15:0/18:1(11Z)/20:3(5Z,8Z,11Z)); TG(15:0/18:1(11Z)/22:1(13Z)); TG(15:0/18:1(11Z)/24:1(15Z)); TG(15:0/18:1(11Z)/18:2(9Z,12Z)); TG(15:0/18:1(11Z)/18:3(6Z,9Z,12Z)); TG(15:0/18:1(11Z)/20:2n6); TG(15:0/18:1(11Z)/20:3n6); TG(15:0/18:1(11Z)/20:4(5Z,8Z,11Z,14Z)); TG(15:0/18:1(11Z)/22:2(13Z,16Z)); TG(15:0/18:1(11Z)/22:4(7Z,10Z,13Z,16Z)); TG(15:0/18:1(11Z)/22:5(4Z,7Z,10Z,13Z,16Z)); TG(15:0/18:1(11Z)/18:3(9Z,12Z,15Z)); TG(15:0/18:1(11Z)/18:4(6Z,9Z,12Z,15Z)); TG(15:0/18:1(11Z)/20:4(8Z,11Z,14Z,17Z)); TG(15:0/18:1(11Z)/20:5(5Z,8Z,11Z,14Z,17Z)); TG(15:0/18:1(11Z)/22:5(7Z,10Z,13Z,16Z,19Z)); TG(15:0/18:1(11Z)/22:6(4Z,7Z,10Z,13Z,16Z,19Z)); TG(15:0/18:1(11Z)/O-18:0); TG(15:0/18:1(9Z)/15:0); TG(15:0/18:1(9Z)/18:0); TG(15:0/18:1(9Z)/20:0); TG(15:0/18:1(9Z)/22:0); TG(15:0/18:1(9Z)/24:0); TG(15:0/18:1(9Z)/14:1(9Z)); TG(15:0/18:1(9Z)/18:1(11Z)); TG(15:0/18:1(9Z)/20:1(11Z)); TG(15:0/18:1(9Z)/20:3(5Z,8Z,11Z)); TG(15:0/18:1(9Z)/22:1(13Z)); TG(15:0/18:1(9Z)/24:1(15Z)); TG(15:0/18:1(9Z)/18:3(6Z,9Z,12Z)); TG(15:0/18:1(9Z)/20:2n6); TG(15:0/18:1(9Z)/20:3n6); TG(15:0/18:1(9Z)/20:4(5Z,8Z,11Z,14Z)); TG(15:0/18:1(9Z)/22:2(13Z,16Z)); TG(15:0/18:1(9Z)/22:4(7Z,10Z,13Z,16Z)); TG(15:0/18:1(9Z)/22:5(4Z,7Z,10Z,13Z,16Z)); TG(15:0/18:1(9Z)/18:4(6Z,9Z,12Z,15Z)); TG(15:0/18:1(9Z)/20:4(8Z,11Z,14Z,17Z)); TG(15:0/18:1(9Z)/20:5(5Z,8Z,11Z,14Z,17Z)); TG(15:0/18:1(9Z)/22:5(7Z,10Z,13Z,16Z,19Z)); TG(15:0/18:1(9Z)/22:6(4Z,7Z,10Z,13Z,16Z,19Z)); TG(15:0/18:1(9Z)/O-18:0); TG(15:0/20:1(11Z)/15:0); TG(15:0/20:1(11Z)/16:0); TG(15:0/20:1(11Z)/18:0); TG(15:0/20:1(11Z)/20:0); TG(15:0/20:1(11Z)/22:0); TG(15:0/20:1(11Z)/24:0); TG(15:0/20:1(11Z)/14:1(9Z)); TG(15:0/20:1(11Z)/16:1(9Z)); TG(15:0/20:1(11Z)/18:1(11Z)); TG(15:0/20:1(11Z)/18:1(9Z)); TG(15:0/20:1(11Z)/20:1(11Z)); TG(15:0/20:1(11Z)/20:3(5Z,8Z,11Z)); TG(15:0/20:1(11Z)/22:1(13Z)); TG(15:0/20:1(11Z)/24:1(15Z)); TG(15:0/20:1(11Z)/18:2(9Z,12Z)); TG(15:0/20:1(11Z)/18:3(6Z,9Z,12Z)); TG(15:0/20:1(11Z)/20:2n6); TG(15:0/20:1(11Z)/20:3n6); TG(15:0/20:1(11Z)/20:4(5Z,8Z,11Z,14Z)); TG(15:0/20:1(11Z)/22:2(13Z,16Z)); TG(15:0/20:1(11Z)/22:4(7Z,10Z,13Z,16Z)); TG(15:0/20:1(11Z)/22:5(4Z,7Z,10Z,13Z,16Z)); TG(15:0/20:1(11Z)/18:3(9Z,12Z,15Z)); TG(15:0/20:1(11Z)/18:4(6Z,9Z,12Z,15Z)); TG(15:0/20:1(11Z)/20:4(8Z,11Z,14Z,17Z)); TG(15:0/20:1(11Z)/20:5(5Z,8Z,11Z,14Z,17Z)); TG(15:0/20:1(11Z)/22:5(7Z,10Z,13Z,16Z,19Z)); TG(15:0/20:1(11Z)/22:6(4Z,7Z,10Z,13Z,16Z,19Z)); TG(15:0/20:1(11Z)/O-18:0); TG(15:0/20:3(5Z,8Z,11Z)/15:0); TG(15:0/20:3(5Z,8Z,11Z)/16:0); TG(15:0/20:3(5Z,8Z,11Z)/18:0); TG(15:0/20:3(5Z,8Z,11Z)/20:0); TG(15:0/20:3(5Z,8Z,11Z)/22:0); TG(15:0/20:3(5Z,8Z,11Z)/24:0); TG(15:0/20:3(5Z,8Z,11Z)/14:1(9Z)); TG(15:0/20:3(5Z,8Z,11Z)/16:1(9Z)); TG(15:0/20:3(5Z,8Z,11Z)/18:1(11Z)); TG(15:0/20:3(5Z,8Z,11Z)/18:1(9Z)); TG(15:0/20:3(5Z,8Z,11Z)/20:1(11Z)); TG(15:0/20:3(5Z,8Z,11Z)/20:3(5Z,8Z,11Z)); TG(15:0/20:3(5Z,8Z,11Z)/22:1(13Z)); TG(15:0/20:3(5Z,8Z,11Z)/24:1(15Z)); TG(15:0/20:3(5Z,8Z,11Z)/18:2(9Z,12Z)); TG(15:0/20:3(5Z,8Z,11Z)/18:3(6Z,9Z,12Z)); TG(15:0/20:3(5Z,8Z,11Z)/20:2n6); TG(15:0/20:3(5Z,8Z,11Z)/20:3n6); TG(15:0/20:3(5Z,8Z,11Z)/20:4(5Z,8Z,11Z,14Z)); TG(15:0/20:3(5Z,8Z,11Z)/22:2(13Z,16Z)); TG(15:0/20:3(5Z,8Z,11Z)/22:4(7Z,10Z,13Z,16Z)); TG(15:0/20:3(5Z,8Z,11Z)/22:5(4Z,7Z,10Z,13Z,16Z)); TG(15:0/20:3(5Z,8Z,11Z)/18:3(9Z,12Z,15Z)); TG(15:0/20:3(5Z,8Z,11Z)/18:4(6Z,9Z,12Z,15Z)); TG(15:0/20:3(5Z,8Z,11Z)/20:4(8Z,11Z,14Z,17Z)); TG(15:0/20:3(5Z,8Z,11Z)/20:5(5Z,8Z,11Z,14Z,17Z)); TG(15:0/20:3(5Z,8Z,11Z)/22:5(7Z,10Z,13Z,16Z,19Z)); TG(15:0/20:3(5Z,8Z,11Z)/22:6(4Z,7Z,10Z,13Z,16Z,19Z)); TG(15:0/20:3(5Z,8Z,11Z)/O-18:0); TG(15:0/22:1(13Z)/15:0); TG(15:0/22:1(13Z)/16:0); TG(15:0/22:1(13Z)/18:0); TG(15:0/22:1(13Z)/20:0); TG(15:0/22:1(13Z)/22:0); TG(15:0/22:1(13Z)/24:0); TG(15:0/22:1(13Z)/14:1(9Z)); TG(15:0/22:1(13Z)/16:1(9Z)); TG(15:0/22:1(13Z)/18:1(11Z)); TG(15:0/22:1(13Z)/18:1(9Z)); TG(15:0/22:1(13Z)/20:1(11Z)); TG(15:0/22:1(13Z)/20:3(5Z,8Z,11Z)); TG(15:0/22:1(13Z)/22:1(13Z)); TG(15:0/22:1(13Z)/24:1(15Z)); TG(15:0/22:1(13Z)/18:2(9Z,12Z)); TG(15:0/22:1(13Z)/18:3(6Z,9Z,12Z)); TG(15:0/22:1(13Z)/20:2n6); TG(15:0/22:1(13Z)/20:3n6); TG(15:0/22:1(13Z)/20:4(5Z,8Z,11Z,14Z)); TG(15:0/22:1(13Z)/22:2(13Z,16Z)); TG(15:0/22:1(13Z)/22:4(7Z,10Z,13Z,16Z)); TG(15:0/22:1(13Z)/22:5(4Z,7Z,10Z,13Z,16Z)); TG(15:0/22:1(13Z)/18:3(9Z,12Z,15Z)); TG(15:0/22:1(13Z)/18:4(6Z,9Z,12Z,15Z)); TG(15:0/22:1(13Z)/20:4(8Z,11Z,14Z,17Z)); TG(15:0/22:1(13Z)/20:5(5Z,8Z,11Z,14Z,17Z)); TG(15:0/22:1(13Z)/22:5(7Z,10Z,13Z,16Z,19Z)); TG(15:0/22:1(13Z)/22:6(4Z,7Z,10Z,13Z,16Z,19Z)); TG(15:0/22:1(13Z)/O-18:0); TG(15:0/24:1(15Z)/15:0); TG(15:0/24:1(15Z)/16:0); TG(15:0/24:1(15Z)/18:0); TG(15:0/24:1(15Z)/20:0); TG(15:0/24:1(15Z)/22:0); TG(15:0/24:1(15Z)/24:0); TG(15:0/24:1(15Z)/14:1(9Z)); TG(15:0/24:1(15Z)/16:1(9Z)); TG(15:0/24:1(15Z)/18:1(11Z)); TG(15:0/24:1(15Z)/18:1(9Z)); TG(15:0/24:1(15Z)/20:1(11Z)); TG(15:0/24:1(15Z)/20:3(5Z,8Z,11Z)); TG(15:0/24:1(15Z)/22:1(13Z)); TG(15:0/24:1(15Z)/24:1(15Z)); TG(15:0/24:1(15Z)/18:2(9Z,12Z)); TG(15:0/24:1(15Z)/18:3(6Z,9Z,12Z)); TG(15:0/24:1(15Z)/20:2n6); TG(15:0/24:1(15Z)/20:3n6); TG(15:0/24:1(15Z)/20:4(5Z,8Z,11Z,14Z)); TG(15:0/24:1(15Z)/22:2(13Z,16Z)); TG(15:0/24:1(15Z)/22:4(7Z,10Z,13Z,16Z)); TG(15:0/24:1(15Z)/22:5(4Z,7Z,10Z,13Z,16Z)); TG(15:0/24:1(15Z)/18:3(9Z,12Z,15Z)); TG(15:0/24:1(15Z)/18:4(6Z,9Z,12Z,15Z)); TG(15:0/24:1(15Z)/20:4(8Z,11Z,14Z,17Z)); TG(15:0/24:1(15Z)/20:5(5Z,8Z,11Z,14Z,17Z)); TG(15:0/24:1(15Z)/22:5(7Z,10Z,13Z,16Z,19Z)); TG(15:0/24:1(15Z)/22:6(4Z,7Z,10Z,13Z,16Z,19Z)); TG(15:0/24:1(15Z)/O-18:0); TG(15:0/18:2(9Z,12Z)/15:0); TG(15:0/18:2(9Z,12Z)/18:0); TG(15:0/18:2(9Z,12Z)/20:0); TG(15:0/18:2(9Z,12Z)/22:0); TG(15:0/18:2(9Z,12Z)/24:0); TG(15:0/18:2(9Z,12Z)/14:1(9Z)); TG(15:0/18:2(9Z,12Z)/16:1(9Z)); TG(15:0/18:2(9Z,12Z)/18:1(11Z)); TG(15:0/18:2(9Z,12Z)/18:1(9Z)); TG(15:0/18:2(9Z,12Z)/20:1(11Z)); TG(15:0/18:2(9Z,12Z)/20:3(5Z,8Z,11Z))